Lactobacillus brevis ATCC 367 (Tjmoutinho/Lactobacillus): Propanoate metabolism
Organism: Levilactobacillus brevis ATCC 367
7 reactions and 11 genes.
The model file names no subsystems; reactions are grouped by the subsystem or pathway that their identifiers have in BiGG, VMH, KEGG or MetaCyc, so a group may be only a fragment of its pathway.

1. Propane-1,2-diol hydro-lyase, EC 4.2.1.28
   1,2-Propanediol -> H2O + Propanal  (cytosol)
   Genes: 387344_._15_._peg_._1529 or 387344_._15_._peg_._1527 or 387344_._15_._peg_._1528

2. Propane-1,3-diol:NAD+ 1-oxidoreductase, EC 1.1.1.1, 1.1.1.202
   NADH + H+ + Propanal <-> NAD + Optal  (cytosol)
   Genes: 387344_._15_._peg_._2097

3. ATP:propanoate phosphotransferase, EC 2.7.2.1, 2.7.2.15
   ATP + Propionate <-> ADP + Propionyl phosphate  (cytosol)
   Genes: (387344_._15_._peg_._1130 or 387344_._15_._peg_._127) or 387344_._15_._peg_._1515

4. propanoyl-CoA:phosphate propanoyltransferase, EC 2.3.1.-, 2.3.1.222, 2.3.1.8
   Phosphate + Propionyl-CoA <-> CoA + Propionyl phosphate  (cytosol)
   Genes: 387344_._15_._peg_._652

5. (S)-Methylmalonyl-CoA hydrolase, EC 3.1.2.17
   H2O + D-methylmalonyl-CoA <-> CoA + H+ + Methylmalonate  (cytosol)
   Genes: 387344_._15_._peg_._2205

6. 2-Hydroxybutyrate:NAD+ oxidoreductase, EC 1.1.1.27
   NAD + 2-Hydroxybutyrate <-> NADH + H+ + 2-Oxobutyrate  (cytosol)
   Genes: 387344_._15_._peg_._1342 or 387344_._15_._peg_._504

7. propanoyl-CoA:formate C-propanoyltransferase, EC 2.3.1.-, 2.3.1.54
   CoA + 2-Oxobutyrate -> Formate + Propionyl-CoA  (cytosol)

Genes: 387344_._15_._peg_._1529, 387344_._15_._peg_._1527, 387344_._15_._peg_._1528, 387344_._15_._peg_._652, 387344_._15_._peg_._1130, 387344_._15_._peg_._127, 387344_._15_._peg_._1515, 387344_._15_._peg_._2205, 387344_._15_._peg_._2097, 387344_._15_._peg_._1342, 387344_._15_._peg_._504